GCF_902166105.1 (pascalaldo/bigg_models_data): Reactions with no subsystem
Organism: an organism or community that the file does not name
189 reactions and 8 genes.

1. AMP deaminase
   AMP + H2O => IMP + Ammonia  (cytosol)
   Genes: CLOINNGCF_902166105_05615

2. Anthranilate synthase (NH3)
   Chorismate + Ammonia => Anthranilate + H2O + Pyruvate  (cytosol)
   Genes: CLOINNGCF_902166105_06700

3. Pyruvate acetaldehydetransferase (decarboxylating)
   2 H+ + Pyruvate + Thiamine diphosphate => 2-(alpha-Hydroxyethyl)thiamine diphosphate + CO2  (cytosol)
   Genes: CLOINNGCF_902166105_17550

4. 2-aceto-2-hydroxybutanoate synthase
   2-(alpha-Hydroxyethyl)thiamine diphosphate + 2-Oxobutanoate => (S)-2-Aceto-2-hydroxybutanoate + H+ + Thiamine diphosphate  (cytosol)
   Genes: CLOINNGCF_902166105_17550

5. Biomass reaction
   0.000223 10-Formyltetrahydrofolate + 0.513689 L-Alanine + 0.000223 S-Adenosyl-L-methionine + 0.295792 L-Arginine + 0.241055 L-Asparagine + 0.241055 L-Aspartate + 54.1248 ATP + 0.005205 Calcium + 0.005205 Chloride + 0.000576 CoA + 0.0001 Co2+ + 0.133508 CTP + 0.000709 Copper + 0.09158 L-Cysteine + 0.026166 DATP + 0.027017 DCTP + 0.027017 DGTP + 0.026166 DTTP + 0.000223 FAD + 0.006715 Fe2+ + 0.007808 Iron (Fe3+) + 0.26316 L-Glutamine + 0.26316 L-Glutamate + 0.612638 Glycine + 0.215096 GTP + 48.6015 H2O + 0.094738 L-Histidine + 0.290529 L-Isoleucine + 0.195193 Potassium + 0.450531 L-Leucine + 0.343161 L-Lysine + 0.153686 L-Methionine + 0.008675 Magnesium + 0.000223 5,10-Methylenetetrahydrofolate + 0.000691 Manganese + 0.0001 Menaquinol 8 + 0.001831 NAD+ + 0.000447 NADP+ + 0.185265 L-Phenylalanine + 0.221055 L-Proline + 0.000223 Pyridoxal 5'-phosphate + 0.000223 Riboflavin C17H20N4O6 + 0.215792 L-Serine + 0.004338 Sulfate + 0.000223 5,6,7,8-Tetrahydrofolate + 0.000223 Thiamine diphosphate + 0.253687 L-Threonine + 0.056843 L-Tryptophan + 0.137896 L-Tyrosine + 0.1 Undecaprenyl-diphospho-N-acetylmuramoyl-(N-acetylglucosamine)-L-ala-D-glu-meso-2,6-diaminopimeloyl-D-ala-D-ala + 0.144104 UTP + 0.423162 L-Valine + 0.000341 Zinc => 53.95 ADP + 53.95 H+ + 53.9457 Phosphate + 0.773903 Diphosphate  (cytosol)

6. Acetolactate synthase
   2-(alpha-Hydroxyethyl)thiamine diphosphate + Pyruvate => (S)-2-Acetolactate + H+ + Thiamine diphosphate  (cytosol)
   Genes: CLOINNGCF_902166105_17550

7. CTP synthase (NH3)
   ATP + Ammonia + UTP => ADP + CTP + H+ + Phosphate  (cytosol)
   Genes: CLOINNGCF_902166105_00700

8. 1 4 dihydroxy 2 naphthoate octaprenyltransferase
   1,4-Dihydroxy-2-naphthoate + NAD+ + All-trans-Octaprenyl diphosphate => 2-Demethylmenaquinone 8 + CO2 + NADH + Diphosphate  (cytosol)

9. Aldose 1 epimerase
   D-Galactose <=> Alpha D galactose  (cytosol)

10. Galactokinase
   Alpha D galactose + ATP => ADP + Alpha-D-Galactose 1-phosphate + H+  (cytosol)
   Genes: CLOINNGCF_902166105_22790

11. Glutamine synthetase
   ATP + L-Glutamate + Ammonia => ADP + L-Glutamine + Phosphate  (cytosol)
   Genes: CLOINNGCF_902166105_01650

12. Carboxylic acid dissociation
   H+ + Bicarbonate <=> Carbonic acid  (cytosol)
   Genes: none (spontaneous)

13. Hydroxymethylbilane synthase
   H2O + 4 Porphobilinogen => 4 H+ + Hydroxymethylbilane + 4 Ammonia  (cytosol)

14. NADH oxidase, EC 1.6.3.1, 1.6.3.3
   H+ + NADH + O2 => Hydrogen peroxide + NAD+  (cytosol)
   Genes: CLOINNGCF_902166105_23180 and CLOINNGCF_902166105_23185

15. EX_2ameph_e
   2-Aminoethylphosphonate <=>  (extracellular space)

16. 2  Hydroxymethyl phenol exchange
   2 Hydroxymethyl phenol <=>  (extracellular space)

17. 2 Phosphoglycolate exchange
   2-Phosphoglycolate <=>  (extracellular space)

18. 4-Aminobutanoate exchange
   4-Aminobutanoate <=>  (extracellular space)

19. 4-Amino-5-hydroxymethyl-2-methylpyrimidin e exchange
   4-Amino-5-hydroxymethyl-2-methylpyrimidine <=>  (extracellular space)

20. L-alanine-L-glutamate exchange
   L-alanine-L-glutamate <=>  (extracellular space)

21. R  3 Hydroxy 4Z decenic acid exchange
   3 Hydroxy 4Z decenic acid <=>  (extracellular space)

22. L Arabinitol exchange
   L Arabinitol <=>  (extracellular space)

23. L Arabinitol exchange
   L Arabinitol <=>  (extracellular space)

24. Acetaldehyde exchange
   Acetaldehyde <=>  (extracellular space)

25. N-Acetyl-D-glucosamine exchange
   N-Acetyl-D-glucosamine <=>  (extracellular space)

26. N-Acetyl-D-mannosamine exchange
   N-Acetyl-D-mannosamine <=>  (extracellular space)

27. EX actn R LPAREN e RPAREN
   R Acetoin <=>  (extracellular space)

28. Adenine exchange
   Adenine <=>  (extracellular space)

29. Ala L asp L exchange
   Ala L asp L <=>  (extracellular space)

30. Ala L glu L exchange
   Ala L glu L <=>  (extracellular space)

31. EX_ala_L_thr__L_e
   Ala-L-Thr-L <=>  (extracellular space)

32. D-Alanine exchange
   D-Alanine <=>  (extracellular space)

33. L-Alanine exchange
   L-Alanine <=>  (extracellular space)

34. Ala-gln exchange
   Ala-Gln <=>  (extracellular space)

35. Ala-His exchange
   Ala-His <=>  (extracellular space)

36. Ala-leu exchange
   Ala-Leu <=>  (extracellular space)

37. D-Alanyl-D-alanine exchange
   D-Alanyl-D-alanine <=>  (extracellular space)

38. L-alanylglycine exchange
   L-alanylglycine <=>  (extracellular space)

39. N-Acetyl-D-glucosamine(anhydrous)N-Acetylmuramic acid exchange
   N-Acetyl-D-glucosamine(anhydrous)N-Acetylmuramic acid <=>  (extracellular space)

40. L-Arabinose exchange
   L-Arabinose <=>  (extracellular space)

41. Arbutin exchange
   Arbutin <=>  (extracellular space)

42. L-Arginine exchange
   L-Arginine <=>  (extracellular space)

43. L-Ascorbate exchange
   L-Ascorbate <=>  (extracellular space)

44. L-Asparagine exchange
   L-Asparagine <=>  (extracellular space)

45. D-Aspartate exchange
   D-Aspartate <=>  (extracellular space)

46. L-Aspartate exchange
   L-Aspartate <=>  (extracellular space)

47. Beta alanyl L alanine exchange
   Beta alanylL alanine <=>  (extracellular space)

48. Beta alanyl beta alanine exchange
   Beta alanyl beta alanine <=>  (extracellular space)

49. Beta alanyl L glycine exchange
   Beta alanylL glycine <=>  (extracellular space)

50. Beta alanyl L leucine exchange
   Beta alanylL leucine <=>  (extracellular space)

51. Beta Alaninamide exchange
   Beta Alaninamide <=>  (extracellular space)

52. Biotin exchange
   Biotin <=>  (extracellular space)

53. Benzoate exchange
   Benzoate <=>  (extracellular space)

54. Calcium exchange, EC 3.6.3.8
   Calcium <=>  (extracellular space)

55. Exchange reaction for carnosine
   L-Carnosine <=>  (extracellular space)

56. Cellobiose exchange
   Cellobiose <=>  (extracellular space)

57. Cys-Gly exchange
   Cys Gly <=>  (extracellular space)

58. Choline exchange
   Choline <=>  (extracellular space)

59. EX chols LPAREN e RPAREN
   Choline sulfate <=>  (extracellular space)

60. Citrate exchange
   Citrate <=>  (extracellular space)

61. Chloride exchange
   Chloride <=>  (extracellular space)

62. Carboxymycobactin T  R8 carbon  final carbon is carboxyl group  exchange
   Carboxymycobactin T (R=8 carbon, final carbon is carboxyl group) <=>  (extracellular space)

63. CO2 exchange
   CO2 <=>  (extracellular space)

64. EX co LPAREN e RPAREN
   Carbon monoxide <=>  (extracellular space)

65. EX coa LPAREN e RPAREN
   CoA <=>  (extracellular space)

66. Co2+ exchange
   Co2+ <=>  (extracellular space)

67. Cu2+ exchange
   Copper <=>  (extracellular space)

68. L-Cysteine exchange
   L-Cysteine <=>  (extracellular space)

69. EX_d23hb_e
   2,3-dihydroxybenzoate <=>  (extracellular space)

70. EX_dachi_e
   Diacetylchitobiose <=>  (extracellular space)

71. Deoxycytidine exchange
   Deoxycytidine <=>  (extracellular space)

72. Deoxy D Ribose exchange
   Deoxyribose <=>  (extracellular space)

73. Exchange of Flavin adenine dinucleotide oxidized
   FAD <=>  (extracellular space)

74. Iron III  chelated carboxymycobactin T  R8 carbon  final carbon is carboxyl group  exchange
   Iron(III) chelated carboxymycobactin T (R=8 carbon, final carbon is carboxyl group) <=>  (extracellular space)

75. Fe2+ exchange
   Fe2+ <=>  (extracellular space)

76. Fe3+ exchange
   Iron (Fe3+) <=>  (extracellular space)

77. Ferrypyoverdine  P putida KT2440 specific  exchange
   Ferrypyoverdine P putida KT2440 specific <=>  (extracellular space)

78. FMN exchange
   FMN C17H19N4O9P <=>  (extracellular space)

79. EX fol LPAREN e RPAREN
   Folate <=>  (extracellular space)

80. D-Fructose exchange
   D-Fructose <=>  (extracellular space)

81. EX_fuc_e
   L-fuculose <=>  (extracellular space)

82. Beta D-Galactose exchange
   Beta D-Galactose <=>  (extracellular space)

83. D-Galactose exchange
   D-Galactose <=>  (extracellular space)

84. D Galactosamine exchange
   D Galactosamine C6H13NO5 <=>  (extracellular space)

85. Galactitol exchange
   Galactitol <=>  (extracellular space)

86. D-Glucosamine exchange
   D-Glucosamine <=>  (extracellular space)

87. D-Glucose exchange
   D-Glucose <=>  (extracellular space)

88. EX_glc__aD_e
   Alpha D-glucose <=>  (extracellular space)

89. L-Glutamine exchange
   L-Glutamine <=>  (extracellular space)

90. L-Glutamate exchange
   L-Glutamate <=>  (extracellular space)

91. Gly asn L exchange
   Gly asn L <=>  (extracellular space)

92. Gly asp L exchange
   Gly asp L <=>  (extracellular space)

93. Gly-cys exchange
   Gly-Cys <=>  (extracellular space)

94. Glycine exchange
   Glycine <=>  (extracellular space)

95. EX_gly_gln_e
   Gly-Gln <=>  (extracellular space)

96. Gly glu L exchange
   Gly glu L <=>  (extracellular space)

97. EX_gly_leu_e
   Gly-Leu <=>  (extracellular space)

98. Gly-met exchange
   Gly-Met <=>  (extracellular space)

99. Gly-Phe exchange
   Gly-Phe <=>  (extracellular space)

100. Gly pro L exchange
   Gly pro L C7H12N2O3 <=>  (extracellular space)

101. Gly-tyr exchange
   Gly-Tyr <=>  (extracellular space)

102. Glycine betaine exchange
   Glycine betaine <=>  (extracellular space)

103. Glycerol 3-phosphate exchange
   Glycerol 3-phosphate <=>  (extracellular space)

104. EX_glyglygln_e
   Glycine-glycine-glutamine tripeptide <=>  (extracellular space)

105. Reduced glutathione exchange
   Reduced glutathione <=>  (extracellular space)

106. Guanine exchange
   Guanine <=>  (extracellular space)

107. Hydrogen peroxide exchange
   Hydrogen peroxide <=>  (extracellular space)

108. H2O exchange
   H2O <=>  (extracellular space)

109. Hydrogen sulfide exchange
   Hydrogen sulfide <=>  (extracellular space)

110. H+ exchange
   H+ <=>  (extracellular space)

111. EX_ham_e
   Hydroxylamine <=>  (extracellular space)

112. L-Histidine exchange
   L-Histidine <=>  (extracellular space)

113. Hydroquinone exchange
   Hydroquinone <=>  (extracellular space)

114. Hypoxanthine exchange
   Hypoxanthine <=>  (extracellular space)

115. L-Isoleucine exchange
   L-Isoleucine <=>  (extracellular space)

116. Myo-Inositol exchange
   Myo-Inositol <=>  (extracellular space)

117. EX_istfrnA_e
   Iron bound extracellular staphyloferrin A <=>  (extracellular space)

118. EX_istfrnB_e
   Iron bound extracellular staphyloferrin B <=>  (extracellular space)

119. K+ exchange
   Potassium <=>  (extracellular space)

120. L-Lactate exchange
   L-Lactate <=>  (extracellular space)

121. Lactose exchange
   Lactose <=>  (extracellular space)

122. L-Leucine exchange
   L-Leucine <=>  (extracellular space)

123. L-Lysine exchange
   L-Lysine <=>  (extracellular space)

124. EX_lysglugly_e
   Lysine-glutamine-glycine tripeptide <=>  (extracellular space)

125. Alpha Methyl D glucoside exchange
   Alpha Methyl D glucoside <=>  (extracellular space)

126. L-Malate exchange
   L-Malate <=>  (extracellular space)

127. Maltose exchange
   Maltose <=>  (extracellular space)

128. EX malthp LPAREN e RPAREN
   Maltoheptaose <=>  (extracellular space)

129. Maltohexaose exchange
   Maltohexaose <=>  (extracellular space)

130. Maltotriose exchange
   Maltotriose <=>  (extracellular space)

131. D-Mannose exchange
   D-Mannose <=>  (extracellular space)

132. 2(alpha-D-Mannosyl)-D-glycerate exchange
   2(alpha-D-Mannosyl)-D-glycerate <=>  (extracellular space)

133. Beta Methylglucoside exchange
   Beta Methylglucoside <=>  (extracellular space)

134. Methanol exchange
   Methanol <=>  (extracellular space)

135. Met L ala L exchange
   Met L ala L C8H16N2O3S <=>  (extracellular space)

136. D-Methionine exchange
   D-Methionine <=>  (extracellular space)

137. L-Methionine exchange
   L-Methionine <=>  (extracellular space)

138. L Methionine S oxide exchange
   L Methionine S oxide <=>  (extracellular space)

139. L-methionine-R-sulfoxide exchange
   L-methionine-R-sulfoxide <=>  (extracellular space)

140. L-Methionine S-oxide exchange
   L-Methionine Sulfoxide <=>  (extracellular space)

141. Mg exchange
   Magnesium <=>  (extracellular space)

142. Mn2+ exchange
   Manganese <=>  (extracellular space)

143. D-Mannitol exchange
   D-Mannitol <=>  (extracellular space)

144. Methanesulfonate exchange
   Methanesulfonate <=>  (extracellular space)

145. (2R,4S)-2-methyl-2,3,3,4-tetrahydroxytetrahydrofuran exchange
   (2R,4S)-2-methyl-2,3,3,4-tetrahydroxytetrahydrofuran <=>  (extracellular space)

146. Ammonia exchange
   Ammonium <=>  (extracellular space)

147. Nitrate exchange
   Nitrate <=>  (extracellular space)

148. O2 exchange
   O2 <=>  (extracellular space)

149. L-Phenylalanine exchange
   L-Phenylalanine <=>  (extracellular space)

150. Protoheme exchange
   Protoheme <=>  (extracellular space)

151. Phosphate exchange
   Phosphate <=>  (extracellular space)

152. (R)-Pantothenate exchange
   (R)-Pantothenate <=>  (extracellular space)

153. Propanoyl phosphate exchange
   Propanoyl phosphate <=>  (extracellular space)

154. EX_ppat_e
   Phosphonate <=>  (extracellular space)

155. L-Proline exchange
   L-Proline <=>  (extracellular space)

156. L-Prolinylglycine exchange
   L-Prolinylglycine <=>  (extracellular space)

157. EX_prohisglu_e
   Proline-histidine-glutamine tripeptide <=>  (extracellular space)

158. Putrescine exchange
   Putrescine <=>  (extracellular space)

159. Pyoverdine  P putida specific  exchange
   Pyoverdine P putida specific <=>  (extracellular space)

160. Raffinose exchange
   Raffinose <=>  (extracellular space)

161. D-Ribose exchange
   D-Ribose <=>  (extracellular space)

162. Riboflavin exchange
   Riboflavin C17H20N4O6 <=>  (extracellular space)

163. EX s LPAREN e RPAREN
   Sulfur <=>  (extracellular space)

164. Salicin exchange
   Salicin <=>  (extracellular space)

165. D-Sorbitol exchange
   D-Sorbitol <=>  (extracellular space)

166. Selenate exchange
   Selenate <=>  (extracellular space)

167. D-Serine exchange
   D-Serine <=>  (extracellular space)

168. L-Serine exchange
   L-Serine <=>  (extracellular space)

169. EX_serglugly_e
   Serine-glutamine-glycine tripeptide <=>  (extracellular space)

170. Selenite exchange
   Selenite <=>  (extracellular space)

171. Sulfate exchange
   Sulfate <=>  (extracellular space)

172. Spermidine exchange
   Spermidine <=>  (extracellular space)

173. EX_stfrnA_e
   Staphyloferrin A <=>  (extracellular space)

174. EX_stfrnB_e
   Staphyloferrin B <=>  (extracellular space)

175. Sucrose exchange
   Sucrose <=>  (extracellular space)

176. Sulfoacetate exchange
   Sulfoacetate <=>  (extracellular space)

177. EX_tgt_e
   Tagatose <=>  (extracellular space)

178. Thiamin exchange
   Thiamin <=>  (extracellular space)

179. L-Threonine exchange
   L-Threonine <=>  (extracellular space)

180. Thymine exchange
   Thymine <=>  (extracellular space)

181. EX_tmam_e
   Trimethylamine <=>  (extracellular space)

182. Trehalose exchange
   Trehalose <=>  (extracellular space)

183. L-Tryptophan exchange
   L-Tryptophan <=>  (extracellular space)

184. L-Tyrosine exchange
   L-Tyrosine <=>  (extracellular space)

185. Uracil exchange
   Uracil <=>  (extracellular space)

186. L-Valine exchange
   L-Valine <=>  (extracellular space)

187. Xanthine exchange
   Xanthine <=>  (extracellular space)

188. D-Xylose exchange
   D-Xylose <=>  (extracellular space)

189. Zinc exchange
   Zinc <=>  (extracellular space)